Glycerolipid metabolism in an organism or community that the file does not name
Subsystem of C1M14 (sirno/niche_expansion_data), a genome-scale metabolic model of an organism or community that the file does not name. It holds 3 reactions and 4 genes.
The model file names no subsystems; reactions are grouped by the subsystem or pathway that their identifiers have in BiGG, VMH, KEGG or MetaCyc, so a group may be only a fragment of its pathway.

1. Alcohol dehydrogenase  glycerol  NADP, EC 1.1.1.72
   D-Glyceraldehyde + H+ + NADPH → Glycerol + NADP+  (cytosol)
   Genes: SEED_fig_6666666_289154_peg_703

2. Dihydroxyacetone kinase, EC 2.7.1.29
   ATP + Dihydroxyacetone → ADP + Dihydroxyacetone phosphate + H+  (cytosol)
   Genes: SEED_fig_6666666_289154_peg_1096

3. D-Glyceraldehyde dehydrogenase, EC 1.2.1.3
   D-Glyceraldehyde + H2O + NAD+ → (R)-Glycerate + 2 H+ + NADH  (cytosol)
   Genes: SEED_fig_6666666_289154_peg_2658 or SEED_fig_6666666_289154_peg_2794